# Metabolic pathways - Paraburkholderia terricola (part 6 of 10)
KEGG pathway pts01100
Organism: Paraburkholderia terricola (Prokaryotes > Bacteria > Betaproteobacteria > Paraburkholderia)
The steps and any description are KEGG's general ones. This genome's genes are matched to them by orthology.
Only part of this genome's gene assignments is listed here.

[Pyridoxal phosphate biosynthesis, erythrose-4P => pyridoxal-P (module M00124, partly present)]
Step 3: 2-Oxo-3-hydroxy-4-phosphobutanoate <=> O-Phospho-4-hydroxy-L-threonine. O-Phospho-4-hydroxy-L-threonine + 2-Oxoglutarate <=> 2-Oxo-3-hydroxy-4-phosphobutanoate + L-Glutamate (R05085, EC 2.6.1.52). Catalysed by phosphoserine aminotransferase: CUJ90_13655.
Step 4: O-Phospho-4-hydroxy-L-threonine <=> 2-Amino-3-oxo-4-phosphonooxybutyrate. O-Phospho-4-hydroxy-L-threonine + NAD+ <=> 2-Amino-3-oxo-4-phosphonooxybutyrate + NADH + H+ (R05681, EC 1.1.1.262). Catalysed by 4-hydroxythreonine-4-phosphate dehydrogenase: CUJ90_02230, CUJ90_25775.
Step 5: 2-Amino-3-oxo-4-phosphonooxybutyrate <=> 3-Amino-2-oxopropyl phosphate. 2-Amino-3-oxo-4-phosphonooxybutyrate <=> 3-Amino-2-oxopropyl phosphate + CO2 (R07406, EC 1.1.1.262). Catalysed by 4-hydroxythreonine-4-phosphate dehydrogenase: CUJ90_02230, CUJ90_25775.
Step 6: 3-Amino-2-oxopropyl phosphate <=> Pyridoxine phosphate. 3-Amino-2-oxopropyl phosphate + 1-Deoxy-D-xylulose 5-phosphate <=> Pyridoxine phosphate + Orthophosphate + 2 H2O (R05838, EC 2.6.99.2). Catalysed by pyridoxine 5-phosphate synthase: CUJ90_13140.
Step 7: Pyridoxine phosphate <=> Pyridoxal phosphate. Pyridoxine phosphate + Oxygen <=> Hydrogen peroxide + Pyridoxal phosphate (R00278, EC 1.4.3.5). Catalysed by pyridoxamine 5'-phosphate oxidase: pdxH (CUJ90_14685).

[Ascorbate biosynthesis, animals, glucose-1P => ascorbate (module M00129, partly present)]
Step 1: D-Glucose 1-phosphate <=> UDP-glucose. Reaction R00289 (galU), as in step 3 of module M00549.
Step 2: UDP-glucose <=> UDP-glucuronate. UDP-glucose + H2O + 2 NAD+ <=> UDP-glucuronate + 2 NADH + 2 H+ (R00286, EC 1.1.1.22). Catalysed by UDPglucose 6-dehydrogenase: CUJ90_08585, CUJ90_13610.
Step 3: UDP-glucuronate <=> beta-D-Glucuronoside. Reaction R01383.
Step 4: beta-D-Glucuronoside <=> D-Glucuronate. Reaction R01478.
Step 5: D-Glucuronate <=> L-Gulonate. L-Gulonate + NADP+ <=> D-Glucuronate + NADPH + H+ (R01481, EC 1.1.1.2). Catalysed by alcohol dehydrogenase (NADP+): CUJ90_31655.
Step 6: L-Gulonate <=> L-Gulono-1,4-lactone. L-Gulono-1,4-lactone + H2O <=> L-Gulonate (R02933, EC 3.1.1.17). Catalysed by gluconolactonase: CUJ90_21985, CUJ90_25750.
Step 7: L-Gulono-1,4-lactone => Ascorbate. Reaction R03184 then R00647 or R10053.

[Glucuronate degradation, glucuronate => pyruvate + glyceraldehyde-3P (module M00061, partly present)]
Step 1: D-Glucuronate <=> D-Fructuronate. Reaction R01482.
Step 2: D-Fructuronate <=> D-Mannonate. D-Mannonate + NAD+ <=> D-Fructuronate + NADH + H+ (R02454, EC 1.1.1.57). Catalysed by fructuronate reductase: CUJ90_27200.
Step 3: D-Mannonate <=> 2-Dehydro-3-deoxy-D-gluconate. D-Mannonate <=> 2-Dehydro-3-deoxy-D-gluconate + H2O (R05606, EC 4.2.1.8). Catalysed by mannonate dehydratase: CUJ90_27205.
Step 4: 2-Dehydro-3-deoxy-D-gluconate <=> 2-Dehydro-3-deoxy-6-phospho-D-gluconate. ATP + 2-Dehydro-3-deoxy-D-gluconate <=> ADP + 2-Dehydro-3-deoxy-6-phospho-D-gluconate (R01541, EC 2.7.1.45). Catalysed by 2-dehydro-3-deoxygluconokinase: CUJ90_07855, CUJ90_09635.
Step 5: 2-Dehydro-3-deoxy-6-phospho-D-gluconate <=> Pyruvate + D-Glyceraldehyde 3-phosphate. Reaction R05605 (CUJ90_15420), as in step 4 of module M00008.

[Galacturonate degradation, bacteria, galacturonate => pyruvate + glyceraldehyde-3P (module M00631, partly present)]
Step 1: D-Galacturonate <=> D-Tagaturonate. Reaction R01983.
Step 2: D-Tagaturonate <=> D-Altronate. D-Altronate + NAD+ <=> D-Tagaturonate + NADH + H+ (R02555, EC 1.1.1.58). Catalysed by tagaturonate reductase: CUJ90_12290.
Step 3: D-Altronate <=> 2-Dehydro-3-deoxy-D-gluconate. D-Altronate <=> 2-Dehydro-3-deoxy-D-gluconate + H2O (R01540, EC 4.2.1.7). Catalysed by altronate dehydratase small subunit: CUJ90_24030; altronate dehydratase large subunit: CUJ90_24035.
Step 4: 2-Dehydro-3-deoxy-D-gluconate <=> 2-Dehydro-3-deoxy-6-phospho-D-gluconate. Reaction R01541 (CUJ90_07855, CUJ90_09635), as in step 4 of module M00061.
Step 5: 2-Dehydro-3-deoxy-6-phospho-D-gluconate <=> Pyruvate + D-Glyceraldehyde 3-phosphate. Reaction R05605 (CUJ90_15420), as in step 4 of module M00008.

[Ketone body biosynthesis, acetyl-CoA => acetoacetate/3-hydroxybutyrate/acetone (module M00088, partly present)]
Step 1: Acetyl-CoA <=> Acetoacetyl-CoA. Reaction R00238 (CUJ90_01165, CUJ90_07835, CUJ90_07860, CUJ90_08445, CUJ90_10950, CUJ90_25490, CUJ90_02165), as in step 28 of module M00087.
Step 2: Acetoacetyl-CoA + Acetyl-CoA <=> (S)-3-Hydroxy-3-methylglutaryl-CoA. Reaction R01978.
Step 3: (S)-3-Hydroxy-3-methylglutaryl-CoA <=> Acetoacetate + Acetyl-CoA. Reaction R01360 (CUJ90_01100, CUJ90_23845, CUJ90_25480), as in step 8 of module M00036.
Step 4: Acetoacetate <=> (R)-3-Hydroxybutanoate. (R)-3-Hydroxybutanoate + NAD+ <=> Acetoacetate + NADH + H+ (R01361, EC 1.1.1.30). Catalysed by 3-hydroxybutyrate dehydrogenase: CUJ90_05525, CUJ90_25225.
Step 5: From the product of step 3: Acetoacetate <=> Acetone. Acetoacetate <=> Acetone + CO2 (R01366, EC 4.1.1.4). Catalysed by acetoacetate decarboxylase: CUJ90_25220.

[Hydroxyproline degradation, trans-4-hydroxy-L-proline => 2-oxoglutarate (module M00948, partly present)]
Step 1: Hydroxyproline <=> cis-4-Hydroxy-D-proline (R03296, EC 5.1.1.8). Catalysed by 4-hydroxyproline epimerase: CUJ90_19470.
Step 2: cis-4-Hydroxy-D-proline <=> 1-Pyrroline-4-hydroxy-2-carboxylate. cis-4-Hydroxy-D-proline + Acceptor <=> 1-Pyrroline-4-hydroxy-2-carboxylate + Reduced acceptor (R11428, EC 1.5.99.-). Catalysed by D-hydroxyproline dehydrogenase subunit beta: CUJ90_19465.
Step 3: 1-Pyrroline-4-hydroxy-2-carboxylate <=> 2,5-Dioxopentanoate. 1-Pyrroline-4-hydroxy-2-carboxylate + H2O <=> 2,5-Dioxopentanoate + Ammonia (R02280, EC 3.5.4.22). Catalysed by 1-pyrroline-4-hydroxy-2-carboxylate deaminase: CUJ90_19475.
Step 4: 2,5-Dioxopentanoate <=> 2-Oxoglutarate. 2,5-Dioxopentanoate + NADP+ + H2O <=> 2-Oxoglutarate + NADPH + H+ (R00264, EC 1.2.1.26, 1.2.1.3). Catalysed by aldehyde dehydrogenase (NAD+): CUJ90_04075, CUJ90_09805, CUJ90_26200, CUJ90_26600, CUJ90_30730; 2,5-dioxopentanoate dehydrogenase: CUJ90_18820, CUJ90_25770.

[GABA (gamma-Aminobutyrate) shunt (module M00027, partly present)]
Step 1: L-Glutamate <=> 4-Aminobutanoate. Reaction R00261.
Step 2: 4-Aminobutanoate <=> Succinate semialdehyde. 4-Aminobutanoate + 2-Oxoglutarate <=> Succinate semialdehyde + L-Glutamate (R01648, EC 2.6.1.19). Catalysed by 4-aminobutyrate aminotransferase: CUJ90_20585.
Step 3: Succinate semialdehyde <=> Succinate. Succinate semialdehyde + NAD+ + H2O <=> Succinate + NADH + H+ (R00713, EC 1.2.1.16). Catalysed by succinate-semialdehyde dehydrogenase / glutarate-semialdehyde dehydrogenase: gabD (CUJ90_06970), CUJ90_09350, gabD (CUJ90_26505). Alternatively: Succinate semialdehyde + NADP+ + H2O <=> Succinate + NADPH + H+ (R00714, EC 1.2.1.16, 1.2.1.79). Catalysed by succinate-semialdehyde dehydrogenase / glutarate-semialdehyde dehydrogenase: gabD, CUJ90_09350.

[Methionine degradation (module M00035, partly present)]
Step 1: L-Methionine <=> S-Adenosyl-L-methionine. Orthophosphate + Diphosphate + S-Adenosyl-L-methionine <=> ATP + L-Methionine + H2O (R00177, EC 2.5.1.6). Catalysed by S-adenosylmethionine synthetase: CUJ90_00500.
Step 2: S-Adenosyl-L-methionine <=> S-Adenosyl-L-homocysteine. S-Adenosyl-L-methionine + DNA cytosine <=> S-Adenosyl-L-homocysteine + 5-Methylcytosine in DNA (R04858, EC 2.1.1.37). Catalysed by DNA (cytosine-5)-methyltransferase 1: CUJ90_04240.
Step 3: S-Adenosyl-L-homocysteine <=> L-Homocysteine. S-Adenosyl-L-homocysteine + H2O <=> Adenosine + L-Homocysteine (R00192, EC 3.13.2.1). Catalysed by adenosylhomocysteinase: CUJ90_17250.
Step 4: L-Serine + L-Homocysteine <=> L-Cystathionine. Reaction R01290.

[C1-unit interconversion, prokaryotes (module M00140, partly present)]
Step 1: Tetrahydrofolate <=> 5,10-Methylenetetrahydrofolate. Reaction R00945 (glyA), as in step 4 of module M00975.
Step 2: 5,10-Methylenetetrahydrofolate <=> 5,10-Methenyltetrahydrofolate. 5,10-Methylenetetrahydrofolate + NADP+ <=> 5,10-Methenyltetrahydrofolate + NADPH (R01220, EC 1.5.1.5). Catalysed by methylenetetrahydrofolate dehydrogenase (NADP+) / methenyltetrahydrofolate cyclohydrolase: CUJ90_06130.
Step 3: 5,10-Methenyltetrahydrofolate <=> 10-Formyltetrahydrofolate. 5,10-Methenyltetrahydrofolate + H2O <=> 10-Formyltetrahydrofolate + H+ (R01655, EC 3.5.4.9). Catalysed by methylenetetrahydrofolate dehydrogenase (NADP+) / methenyltetrahydrofolate cyclohydrolase: CUJ90_06130.
Step 4: 10-Formyltetrahydrofolate <=> Tetrahydrofolate. Reaction R00943.

[Isoleucine biosynthesis, pyruvate => 2-oxobutanoate (module M00535, partly present)]
Step 1: Pyruvate <=> (R)-2-Methylmalate. Reaction R07399.
Step 2: (R)-2-Methylmalate <=> 2-Methylmaleate. (R)-2-Methylmalate <=> 2-Methylmaleate + H2O (R03896, EC 4.2.1.35). Catalysed by 3-isopropylmalate/(R)-2-methylmalate dehydratase large subunit: leuC; 3-isopropylmalate/(R)-2-methylmalate dehydratase small subunit: leuD.
Step 3: 2-Methylmaleate <=> D-erythro-3-Methylmalate. 2-Methylmaleate + H2O <=> D-erythro-3-Methylmalate (R03898, EC 4.2.1.35). Catalysed by 3-isopropylmalate/(R)-2-methylmalate dehydratase large subunit: leuC; 3-isopropylmalate/(R)-2-methylmalate dehydratase small subunit: leuD.
Step 4: D-erythro-3-Methylmalate <=> 2-Oxobutanoate. 2-Oxobutanoate + CO2 + NADH + H+ <=> D-erythro-3-Methylmalate + NAD+ (R00994, EC 1.1.1.85). Catalysed by 3-isopropylmalate dehydrogenase: leuB.

[Thiamine salvage pathway, HMP/HET => TMP (module M00899, partly present)]
Step 1: 5-(2-Hydroxyethyl)-4-methylthiazole <=> 4-Methyl-5-(2-phosphooxyethyl)thiazole. Reaction R04448.
Step 2: New starting compound: 4-Amino-5-hydroxymethyl-2-methylpyrimidine <=> 4-Amino-2-methyl-5-(phosphooxymethyl)pyrimidine. ATP + 4-Amino-5-hydroxymethyl-2-methylpyrimidine <=> ADP + 4-Amino-2-methyl-5-(phosphooxymethyl)pyrimidine (R03471, EC 2.7.1.49). Catalysed by hydroxymethylpyrimidine/phosphomethylpyrimidine kinase: CUJ90_03165, thiD.
Step 3: 4-Amino-2-methyl-5-(phosphooxymethyl)pyrimidine <=> 4-Amino-5-hydroxymethyl-2-methylpyrimidine diphosphate. Reaction R04509 (CUJ90_03165, thiD), as in step 7 of module M00895.
Step 4: 4-Amino-5-hydroxymethyl-2-methylpyrimidine diphosphate + 4-Methyl-5-(2-phosphooxyethyl)thiazole <=> Thiamin monophosphate. 4-Amino-5-hydroxymethyl-2-methylpyrimidine diphosphate + 4-Methyl-5-(2-phosphooxyethyl)thiazole <=> Diphosphate + Thiamin monophosphate (R03223, EC 2.5.1.3). Catalysed by thiamine-phosphate pyrophosphorylase: CUJ90_16410.

[C10-C20 isoprenoid biosynthesis, bacteria (module M00364, partly present)]
Step 1: Dimethylallyl diphosphate + Isopentenyl diphosphate <=> Geranyl diphosphate. Dimethylallyl diphosphate + Isopentenyl diphosphate <=> Diphosphate + Geranyl diphosphate (R01658, EC 2.5.1.1). Catalysed by farnesyl diphosphate synthase: CUJ90_24645.
Step 2: Geranyl diphosphate + Isopentenyl diphosphate <=> trans,trans-Farnesyl diphosphate. Geranyl diphosphate + Isopentenyl diphosphate <=> Diphosphate + trans,trans-Farnesyl diphosphate (R02003, EC 2.5.1.10). Catalysed by farnesyl diphosphate synthase: CUJ90_24645.
Step 3: trans,trans-Farnesyl diphosphate + Isopentenyl diphosphate <=> Geranylgeranyl diphosphate. Reaction R02061.

[Polyamine biosynthesis, arginine => agmatine => putrescine => spermidine (module M00133, partly present)]
Step 1: L-Arginine <=> Agmatine. L-Arginine <=> Agmatine + CO2 (R00566, EC 4.1.1.19). Catalysed by arginine decarboxylase: CUJ90_03805.
Step 2: Agmatine <=> Putrescine. Reaction R01157.
Step 3: New starting compound: S-Adenosyl-L-methionine <=> S-Adenosylmethioninamine. Reaction R00178.
Step 4: S-Adenosylmethioninamine + Putrescine <=> Spermidine. S-Adenosylmethioninamine + Putrescine <=> 5'-Methylthioadenosine + Spermidine (R01920, EC 2.5.1.16). Catalysed by spermidine synthase: CUJ90_06725, CUJ90_15515.

[Galactose degradation, Leloir pathway, galactose => alpha-D-glucose-1P (module M00632, partly present)]
Step 1: D-Galactose <=> alpha-D-Galactose (R10619, EC 5.1.3.3). Catalysed by aldose 1-epimerase: CUJ90_15570, CUJ90_24805.
Step 2: alpha-D-Galactose <=> alpha-D-Galactose 1-phosphate. Reaction R01092.
Step 3: alpha-D-Galactose 1-phosphate + UDP-glucose <=> UDP-alpha-D-galactose + D-Glucose 1-phosphate. Reaction R00955.
Step 4: UDP-alpha-D-galactose <=> UDP-glucose. UDP-glucose <=> UDP-alpha-D-galactose (R00291, EC 5.1.3.2). Catalysed by UDP-glucose 4-epimerase: galE (CUJ90_03355), CUJ90_04505, CUJ90_11185.

[Glycogen degradation, glycogen => glucose-6P (module M00855, partly present)]
Step 1: Starch <=> D-Glucose 1-phosphate. Starch + Orthophosphate <=> Amylose + D-Glucose 1-phosphate (R02111, EC 2.4.1.1). Catalysed by glycogen phosphorylase: CUJ90_27105; 4-alpha-glucanotransferase: malQ (CUJ90_24455).
Step 2: D-Glucose 1-phosphate <=> D-Glucose 6-phosphate (R08639, EC 5.4.2.2). Catalysed by phosphomannomutase / phosphoglucomutase: CUJ90_03375.

[D-Arginine racemization, D-arginine => L-arginine (module M00947, partly present)]
Step 1: D-Arginine <=> 5-Guanidino-2-oxopentanoate. Reaction R11018.
Step 2: 5-Guanidino-2-oxopentanoate <=> L-Arginine. 5-Guanidino-2-oxopentanoate + NADH + H+ + Ammonia <=> L-Arginine + NAD+ + H2O (R11031, EC 1.4.1.25). Catalysed by L-arginine dehydrogenase: CUJ90_24110. Alternatively: 5-Guanidino-2-oxopentanoate + NADPH + H+ + Ammonia <=> L-Arginine + NADP+ + H2O (R11032, EC 1.4.1.25). Catalysed by L-arginine dehydrogenase: CUJ90_24110.

[GDP-DDmanHep biosynthesis, sedoheptulose-7P => GDP-DDmanHep (module M01028, partly present)]
Step 1: Sedoheptulose 7-phosphate <=> D-glycero-alpha-D-manno-Heptose 7-phosphate (R09769, EC 5.3.1.28). Catalysed by D-sedoheptulose 7-phosphate isomerase: CUJ90_00715.
Step 2: D-glycero-alpha-D-manno-Heptose 7-phosphate <=> D-glycero-alpha-D-manno-Heptose 1,7-bisphosphate. Reaction R09770.
Step 3: D-glycero-alpha-D-manno-Heptose 1,7-bisphosphate <=> D-glycero-alpha-D-manno-Heptose 1-phosphate. D-glycero-alpha-D-manno-Heptose 1,7-bisphosphate + H2O <=> D-glycero-alpha-D-manno-Heptose 1-phosphate + Orthophosphate (R09771, EC 3.1.3.83). Catalysed by D-glycero-D-manno-heptose 1,7-bisphosphate phosphatase: CUJ90_02270, CUJ90_31965.
Step 4: D-glycero-alpha-D-manno-Heptose 1-phosphate <=> GDP-D-glycero-alpha-D-manno-heptose. Reaction R09772.

[Dimethylsulfoniopropionate (DMSP) degradation, demethylation pathway, DMSP => methanethiol (module M00990, partly present)]
Step 1: S,S-Dimethyl-beta-propiothetin <=> 3-(Methylthio)propanoate. Reaction R10333.
Step 2: 3-(Methylthio)propanoate <=> 3-(Methylthio)propanoyl-CoA. ATP + 3-(Methylthio)propanoate + CoA <=> AMP + Diphosphate + 3-(Methylthio)propanoyl-CoA (R10820, EC 6.2.1.44). Catalysed by 3-(methylthio)propionyl---CoA ligase: CUJ90_08435, CUJ90_24715, CUJ90_25520.
Step 3: 3-(Methylthio)propanoyl-CoA <=> 3-(Methylthio)acryloyl-CoA. 3-(Methylthio)propanoyl-CoA + Acceptor <=> 3-(Methylthio)acryloyl-CoA + Reduced acceptor (R11130, EC 1.3.99.41). Catalysed by 3-(methylsulfanyl)propanoyl-CoA dehydrogenase: CUJ90_02155, CUJ90_13540.
Step 4: 3-(Methylthio)acryloyl-CoA <=> Methanethiol + Acetaldehyde. Reaction R10936.

[Further reactions]
- 3-Oxopropanoate <=> 3-Hydroxypropanoate. 3-Hydroxypropanoate + NADP+ <=> 3-Oxopropanoate + NADPH + H+ (R09289, EC 1.1.1.-). Catalysed by 3-hydroxy acid dehydrogenase / malonic semialdehyde reductase: CUJ90_02675.
- 3-Hydroxypropionyl-CoA <=> Propenoyl-CoA. 3-Hydroxypropionyl-CoA <=> Propenoyl-CoA + H2O (R03045, EC 4.2.1.17). Catalysed by enoyl-CoA hydratase: CUJ90_15990.
- (R)-Methylmalonyl-CoA <=> Succinyl-CoA (R00833, EC 5.4.99.2). Catalysed by methylmalonyl-CoA mutase: CUJ90_10025.
- trans,trans-Farnesyl diphosphate <=> Presqualene diphosphate. 2 trans,trans-Farnesyl diphosphate <=> Diphosphate + Presqualene diphosphate (R00702, EC 2.5.1.21). Catalysed by farnesyl-diphosphate farnesyltransferase: CUJ90_22600.
- Presqualene diphosphate <=> Squalene. Presqualene diphosphate + NADPH + H+ <=> Diphosphate + Squalene + NADP+ (R02872, EC 2.5.1.21). Catalysed by farnesyl-diphosphate farnesyltransferase: CUJ90_22600.
- 2-Hydroxymuconate <=> gamma-Oxalocrotonate (R03966, EC 5.3.2.6). Catalysed by 4-oxalocrotonate tautomerase: CUJ90_18765, CUJ90_20795.
- 2-Hydroxy-2,4-pentadienoate <=> 4-Hydroxy-2-oxopentanoate. 2-Hydroxy-2,4-pentadienoate + H2O <=> 4-Hydroxy-2-oxopentanoate (R02601, EC 4.2.1.80). Catalysed by 2-keto-4-pentenoate hydratase: CUJ90_09525, CUJ90_23870.
- 2-Hydroxy-5-methyl-cis,cis-muconate <=> 2-Oxo-5-methyl-cis-muconate (R05389, EC 5.3.2.6). Catalysed by 4-oxalocrotonate tautomerase: CUJ90_18765, CUJ90_20795.
- 3-Oxo-OPC8-CoA <=> OPC6-CoA. OPC6-CoA + Acetyl-CoA <=> CoA + 3-Oxo-OPC8-CoA (R07891, EC 2.3.1.16). Catalysed by acetyl-CoA acyltransferase: CUJ90_02165.
- 3-Oxo-OPC6-CoA <=> OPC4-CoA. OPC4-CoA + Acetyl-CoA <=> CoA + 3-Oxo-OPC6-CoA (R07895, EC 2.3.1.16). Catalysed by acetyl-CoA acyltransferase: CUJ90_02165.
- 3-Oxo-OPC4-CoA <=> (+)-7-Isojasmonic acid CoA. (+)-7-Isojasmonic acid CoA + Acetyl-CoA <=> CoA + 3-Oxo-OPC4-CoA (R07899, EC 2.3.1.16). Catalysed by acetyl-CoA acyltransferase: CUJ90_02165.
- Acetoacetyl-CoA <=> (R)-3-Hydroxybutanoyl-CoA. (R)-3-Hydroxybutanoyl-CoA + NADP+ <=> Acetoacetyl-CoA + NADPH + H+ (R01977, EC 1.1.1.36). Catalysed by acetoacetyl-CoA reductase: CUJ90_07840, CUJ90_19925, CUJ90_29065.
- 2-Oxoglutarate <=> L-Glutamate. L-Glutamate + NADP+ + H2O <=> 2-Oxoglutarate + Ammonia + NADPH + H+ (R00248, EC 1.4.1.13, 1.4.1.3). Catalysed by glutamate dehydrogenase (NAD(P)+): CUJ90_15395; glutamate synthase (NADPH) large chain: CUJ90_16490; glutamate synthase (NADPH) small chain: gltD (CUJ90_16485).
- 5'-Methylthioadenosine <=> 5-Methylthio-D-ribose. 5'-Methylthioadenosine + H2O <=> Adenine + 5-Methylthio-D-ribose (R01401, EC 3.2.2.9). Catalysed by adenosylhomocysteine nucleosidase: CUJ90_12575.
- 5'-Methylthioadenosine <=> S-Methyl-5-thio-D-ribose 1-phosphate. 5'-Methylthioadenosine + Orthophosphate <=> Adenine + S-Methyl-5-thio-D-ribose 1-phosphate (R01402, EC 2.4.2.28). Catalysed by purine-nucleoside/S-methyl-5'-thioadenosine phosphorylase / adenosine deaminase: CUJ90_07825.
- 4-Methylthio-2-oxobutanoic acid <=> L-Methionine. 4-Methylthio-2-oxobutanoic acid + L-Glutamate <=> L-Methionine + 2-Oxoglutarate (R07396, EC 2.6.1.57). Catalysed by aromatic-amino-acid transaminase: CUJ90_05535, CUJ90_30100.
- Geranylgeranyl diphosphate <=> Prephytoene diphosphate. 2 Geranylgeranyl diphosphate <=> Diphosphate + Prephytoene diphosphate (R02065, EC 2.5.1.32). Catalysed by 15-cis-phytoene synthase: CUJ90_08020.
- Prephytoene diphosphate <=> 15-cis-Phytoene. Prephytoene diphosphate <=> Diphosphate + 15-cis-Phytoene (R04218, EC 2.5.1.32). Catalysed by 15-cis-phytoene synthase: CUJ90_08020.
- trans-Anhydromevalonate 5-phosphate <=> Isopentenyl phosphate. trans-Anhydromevalonate 5-phosphate <=> Isopentenyl phosphate + CO2 (R12895, EC 4.1.1.126). Catalysed by flavin prenyltransferase: CUJ90_16170.
- Phosphoenolpyruvate <=> Pyruvate. ATP + Pyruvate <=> ADP + Phosphoenolpyruvate (R00200, EC 2.7.1.40). Catalysed by pyruvate kinase: pyk (CUJ90_14955).
- 5-Oxopentanoate <=> Glutarate. 5-Oxopentanoate + NAD+ + H2O <=> Glutarate + NADH + H+ (R02401, EC 1.2.1.20). Catalysed by succinate-semialdehyde dehydrogenase / glutarate-semialdehyde dehydrogenase: gabD, CUJ90_09350.
- Glutaryl-CoA <=> Crotonoyl-CoA. Glutaryl-CoA + Electron-transferring flavoprotein <=> Crotonoyl-CoA + Reduced electron-transferring flavoprotein + CO2 (R02488, EC 1.3.8.6). Catalysed by glutaryl-CoA dehydrogenase: CUJ90_02740, CUJ90_05785.
- L-Lysine <=> D-Lysine (R00460, EC 5.1.1.10). Catalysed by amino-acid racemase: CUJ90_06115.
- D-Lysine <=> 6-Amino-2-oxohexanoate (R13034). Catalysed by D-lysine oxidase: CUJ90_24120.
- Delta1-Piperideine-2-carboxylate <=> L-Pipecolate. L-Pipecolate + NADP+ <=> Delta1-Piperideine-2-carboxylate + NADPH + H+ (R02203, EC 1.5.1.1). Catalysed by 1-piperideine-2-carboxylate/1-pyrroline-2-carboxylate reductase [NAD(P)H]: CUJ90_18630.
- D-Glycerate <=> 2-Phospho-D-glycerate. D-Glycerate + ATP <=> 2-Phospho-D-glycerate + ADP (R08572, EC 2.7.1.165). Catalysed by glycerate 2-kinase: CUJ90_08045.
- Uridine <=> alpha-D-Ribose 1-phosphate. Uridine + Orthophosphate <=> Uracil + alpha-D-Ribose 1-phosphate (R01876, EC 2.4.2.2). Catalysed by purine/pyrimidine-nucleoside phosphorylase: CUJ90_06875.
- Demethylmenaquinol <=> Menaquinol. Demethylmenaquinol + S-Adenosyl-L-methionine <=> Menaquinol + S-Adenosyl-L-homocysteine (R09736, EC 2.1.1.163). Catalysed by demethylmenaquinone methyltransferase / 2-methoxy-6-polyprenyl-1,4-benzoquinol methylase: CUJ90_02100.
- Xylitol <=> D-Xylulose. Xylitol + NAD+ <=> D-Xylulose + NADH + H+ (R01896, EC 1.1.1.9). Catalysed by D-xylulose reductase: CUJ90_21540.
- D-Xylulose <=> D-Xylulose 5-phosphate. ATP + D-Xylulose <=> ADP + D-Xylulose 5-phosphate (R01639, EC 2.7.1.17). Catalysed by xylulokinase: xylB (CUJ90_14770), CUJ90_14840.
- trans-Cinnamate <=> cis-3-(3-Carboxyethenyl)-3,5-cyclohexadiene-1,2-diol. trans-Cinnamate + Oxygen + NADH + H+ <=> cis-3-(3-Carboxyethenyl)-3,5-cyclohexadiene-1,2-diol + NAD+ (R06783, EC 1.14.12.19). Catalysed by 3-phenylpropionate/trans-cinnamate dioxygenase ferredoxin reductase component: CUJ90_23460, CUJ90_25210; 3-phenylpropionate/trans-cinnamate dioxygenase ferredoxin component: CUJ90_23520, CUJ90_25200.
- trans-3-Hydroxycinnamate <=> trans-2,3-Dihydroxycinnamate. trans-3-Hydroxycinnamate + Oxygen + NADH + H+ <=> trans-2,3-Dihydroxycinnamate + H2O + NAD+ (R06787, EC 1.14.13.127). Catalysed by 3-(3-hydroxy-phenyl)propionate hydroxylase: CUJ90_22900.
- Coproporphyrin III <=> Fe-coproporphyrin III. Fe-coproporphyrin III + 2 H+ <=> Coproporphyrin III + Fe2+ (R11329, EC 4.99.1.9). Catalysed by protoporphyrin/coproporphyrin ferrochelatase: CUJ90_02525.
- L-Galactose <=> L-Galactono-1,4-lactone. L-Galactose + NAD+ <=> L-Galactono-1,4-lactone + NADH + H+ (R07675, EC 1.1.1.122). Catalysed by D-threo-aldose 1-dehydrogenase: CUJ90_24040.
- Oxaloacetate <=> L-Aspartate. L-Aspartate + 2-Oxoglutarate <=> Oxaloacetate + L-Glutamate (R00355, EC 2.6.1.1). Catalysed by aspartate aminotransferase: CUJ90_31415.
- Pyruvate <=> L-Alanine. L-Alanine + 2-Oxoglutarate <=> Pyruvate + L-Glutamate (R00258, EC 2.6.1.2). Catalysed by alanine-synthesizing transaminase: CUJ90_07635.
- CO2 <=> Formylmethanofuran. Formylmethanofuran + 2 Oxidized ferredoxin + H2O <=> Methanofuran + 2 Reduced ferredoxin + CO2 + 2 H+ (R03015, EC 1.2.7.12). Catalysed by formylmethanofuran dehydrogenase subunit A: CUJ90_27945; formylmethanofuran dehydrogenase subunit B: CUJ90_27950; formylmethanofuran dehydrogenase subunit C: CUJ90_27935.
- Formylmethanofuran <=> 5-Formyl-5,6,7,8-tetrahydromethanopterin. Formylmethanofuran + 5,6,7,8-Tetrahydromethanopterin <=> Methanofuran + 5-Formyl-5,6,7,8-tetrahydromethanopterin (R03390, EC 2.3.1.101). Catalysed by formylmethanofuran--tetrahydromethanopterin N-formyltransferase: fhcD (CUJ90_27940).
- 5-Formyl-5,6,7,8-tetrahydromethanopterin <=> 5,10-Methenyltetrahydromethanopterin. 5,10-Methenyltetrahydromethanopterin + H2O <=> 5-Formyl-5,6,7,8-tetrahydromethanopterin + H+ (R03464, EC 3.5.4.27). Catalysed by methenyltetrahydromethanopterin cyclohydrolase: CUJ90_28070.
- N-Acetyl-L-citrulline <=> L-Citrulline. N-Acetyl-L-citrulline + H2O <=> Acetate + L-Citrulline (R09107, EC 3.5.1.16). Catalysed by acetylornithine deacetylase: argE.
- Indoleglycerol phosphate <=> Indole. Indoleglycerol phosphate <=> Indole + D-Glyceraldehyde 3-phosphate (R02340, EC 4.2.1.20). Catalysed by tryptophan synthase alpha chain: CUJ90_24390; tryptophan synthase beta chain: trpB.
- Acetate <=> Acetyl-CoA. ATP + Acetate + CoA <=> AMP + Diphosphate + Acetyl-CoA (R00235, EC 6.2.1.1). Catalysed by acetyl-CoA synthetase: acs (CUJ90_05630), CUJ90_28320.
- 5,10-Methylenetetrahydrofolate <=> 5-Methyltetrahydrofolate. 5-Methyltetrahydrofolate + NAD+ <=> 5,10-Methylenetetrahydrofolate + NADH + H+ (R07168, EC 1.5.1.54). Catalysed by methylenetetrahydrofolate reductase (NADH): metF (CUJ90_17240).
- L-4-Hydroxyphenylglycine + L-Arginine + L-Serine <=> Nocardicin G. 5 ATP + 3 L-4-Hydroxyphenylglycine + L-Arginine + L-Serine + H2O <=> 5 AMP + 5 Diphosphate + Nocardicin G + L-4-Hydroxyphenylglycyl-L-arginine (R10880). Catalysed by MbtH protein: CUJ90_10860.
- Phosphoenolpyruvate <=> 3-Phosphonopyruvate (R00661, EC 5.4.2.9). Catalysed by phosphoenolpyruvate phosphomutase: aepX (CUJ90_26940).
- 3-Phosphonopyruvate <=> Phosphonoacetaldehyde. 3-Phosphonopyruvate <=> Phosphonoacetaldehyde + CO2 (R04053, EC 4.1.1.82). Catalysed by phosphonopyruvate decarboxylase: aepY (CUJ90_26945).
- Thiamin monophosphate <=> Thiamine. Thiamin monophosphate + H2O <=> Thiamine + Orthophosphate (R02135, EC 3.1.3.100). Catalysed by ribosome biogenesis GTPase / thiamine phosphate phosphatase: rsgA (CUJ90_13475).
- 2-trans,6-trans-Farnesal <=> Farnesoic acid. 2-trans,6-trans-Farnesal + NAD+ + H2O <=> Farnesoic acid + NADH + H+ (R08146, EC 1.2.1.3). Catalysed by aldehyde dehydrogenase (NAD+): CUJ90_04075, CUJ90_09805, CUJ90_26200, CUJ90_26600, CUJ90_30730.
- UDP-L-Ara4FN <=> Undecaprenyl phosphate alpha-L-Ara4FN. UDP-L-Ara4FN + di-trans,poly-cis-Undecaprenyl phosphate <=> Undecaprenyl phosphate alpha-L-Ara4FN + UDP (R07661, EC 2.4.2.53). Catalysed by undecaprenyl-phosphate 4-deoxy-4-formamido-L-arabinose transferase: CUJ90_07610.
- Nicotinate <=> 6-Hydroxynicotinate. Nicotinate + H2O + 2 Ferricytochrome <=> 6-Hydroxynicotinate + 2 Ferrocytochrome + 2 H+ (R09473, EC 1.17.2.1). Catalysed by nicotinate dehydrogenase subunit A: CUJ90_21650, CUJ90_26315; nicotinate dehydrogenase subunit B: CUJ90_21645, CUJ90_26310.
- L-Threonine <=> 2-Oxobutanoate. L-Threonine <=> 2-Oxobutanoate + Ammonia (R00996, EC 4.3.1.19). Catalysed by threonine dehydratase: ilvA, CUJ90_07960, CUJ90_21855.
- S-Adenosyl-L-homocysteine <=> S-Ribosyl-L-homocysteine. S-Adenosyl-L-homocysteine + H2O <=> S-Ribosyl-L-homocysteine + Adenine (R00194, EC 3.2.2.9). Catalysed by adenosylhomocysteine nucleosidase: CUJ90_12575.
- 7,8-Dihydroneopterin 3'-triphosphate <=> 6-Pyruvoyltetrahydropterin. 7,8-Dihydroneopterin 3'-triphosphate <=> 6-Pyruvoyltetrahydropterin + Triphosphate (R04286, EC 4.2.3.12). Catalysed by 6-pyruvoyltetrahydropterin/6-carboxytetrahydropterin synthase: queD.
- L-Serine <=> O-Acetyl-L-serine. L-Serine + Acetyl-CoA <=> O-Acetyl-L-serine + CoA (R00586, EC 2.3.1.30). Catalysed by serine O-acetyltransferase: cysE (CUJ90_06545), CUJ90_21945, CUJ90_22045.
- [5-(Aminomethyl)furan-3-yl]methyl phosphate <=> [5-(Aminomethyl)furan-3-yl]methyl diphosphate. [5-(Aminomethyl)furan-3-yl]methyl phosphate + ATP <=> [5-(Aminomethyl)furan-3-yl]methyl diphosphate + ADP (R11039, EC 2.7.4.31). Catalysed by 5-(aminomethyl)-3-furanmethanol phosphate kinase: CUJ90_27970.
- Ammonia <=> L-Glutamine. ATP + L-Glutamate + Ammonia <=> ADP + Orthophosphate + L-Glutamine (R00253, EC 6.3.1.2). Catalysed by glutamine synthetase: glnA (CUJ90_06080), CUJ90_28540.
- (2R)-3-Sulfolactate <=> 3-Sulfopyruvate. (2R)-3-Sulfolactate + NAD+ <=> 3-Sulfopyruvate + NADH + H+ (R07136, EC 1.1.1.37). Catalysed by malate dehydrogenase: CUJ90_24285.
- Propanoyl-CoA <=> Propenoyl-CoA. Electron-transferring flavoprotein + Propanoyl-CoA <=> Reduced electron-transferring flavoprotein + Propenoyl-CoA (R04432, EC 1.3.8.1). Catalysed by butyryl-CoA dehydrogenase: CUJ90_01155.
- 3-Oxopropanoate <=> Acetyl-CoA. 3-Oxopropanoate + CoA + NAD+ <=> Acetyl-CoA + CO2 + NADH + H+ (R00705, EC 1.2.1.18, 1.2.1.27). Catalysed by malonate-semialdehyde dehydrogenase (acetylating) / methylmalonate-semialdehyde dehydrogenase: mmsA (CUJ90_18130), mmsA (CUJ90_27740), mmsA (CUJ90_28325).
- 3-Oxopropanoate <=> Acetyl-CoA. 3-Oxopropanoate + CoA + NADP+ <=> Acetyl-CoA + CO2 + NADPH + H+ (R00706, EC 1.2.1.18). Catalysed by malonate-semialdehyde dehydrogenase (acetylating) / methylmalonate-semialdehyde dehydrogenase: mmsA.
- Uracil <=> (Z)-3-Ureidoacrylate peracid. Uracil + Reduced FMN + Oxygen <=> (Z)-3-Ureidoacrylate peracid + FMN (R09936, EC 1.14.99.46). Catalysed by pyrimidine oxygenase: CUJ90_27805.
- (Z)-3-Ureidoacrylate peracid <=> (Z)-3-Peroxyaminoacrylate. (Z)-3-Ureidoacrylate peracid + H2O <=> (Z)-3-Peroxyaminoacrylate + Carbamate (R09947, EC 3.5.1.110). Catalysed by ureidoacrylate peracid hydrolase: CUJ90_27810.
- 3-Aminopropanal <=> beta-Alanine. 3-Aminopropanal + NAD+ + H2O <=> beta-Alanine + NADH + H+ (R00904, EC 1.2.1.3). Catalysed by aldehyde dehydrogenase (NAD+): CUJ90_04075, CUJ90_09805, CUJ90_26200, CUJ90_26600, CUJ90_30730.
- 8-Amino-7-(carboxyamino)nonanoate <=> Dethiobiotin. 8-Amino-7-(carboxyamino)nonanoate + ATP <=> Dethiobiotin + ADP + Orthophosphate (R12934, EC 6.3.3.3). Catalysed by dethiobiotin synthetase: bioD.
- CDP-4-dehydro-6-deoxy-D-glucose <=> CDP-4-dehydro-3,6-dideoxy-D-glucose. CDP-4-dehydro-3,6-dideoxy-D-glucose + NAD+ + H2O <=> CDP-4-dehydro-6-deoxy-D-glucose + NADH + H+ (R03391, EC 1.17.1.1). Catalysed by CDP-4-dehydro-6-deoxyglucose reductase, E3: CUJ90_14280.
- CDP-4-dehydro-6-deoxy-D-glucose <=> CDP-4-dehydro-3,6-dideoxy-D-glucose. CDP-4-dehydro-3,6-dideoxy-D-glucose + NADP+ + H2O <=> CDP-4-dehydro-6-deoxy-D-glucose + NADPH + H+ (R03392, EC 1.17.1.1). Catalysed by CDP-4-dehydro-6-deoxyglucose reductase, E3: CUJ90_14280.
- L-Histidine <=> Hercynine. L-Histidine + 3 S-Adenosyl-L-methionine + H+ <=> Hercynine + 3 S-Adenosyl-L-homocysteine (R01169, EC 2.1.1.44). Catalysed by L-histidine Nalpha-methyltransferase: egtD (CUJ90_23585).
